One subsystem of Path2Models BMID000000142309, a genome-scale metabolic model of Helicobacter cinaedi ATCC BAA-847: 12 reactions and 14 genes.
The model assigns no subsystems; reactions are grouped by the KEGG pathway of their KEGG reaction, so a group may be only a fragment of its pathway. Arrows are two-way because the pipeline did not curate directions.

1. protoheme ferro-lyase (protoporphyrin-forming), EC 4.99.1.1
   2 H(+) + heme b ⇌ Fe(2+) + Protoporphyrin  (intracellular)
   Genes: HCBAA847_0119 or HCBAA847_0443
   KEGG R00310

2. Fe(II):oxygen oxidoreductase, EC 1.16.3.1
   4 H(+) + 4 Fe(2+) + dioxygen ⇌ 4 Fe(3+) + 2 H2O  (intracellular)
   Genes: HCBAA847_2218
   KEGG R00078

3. Uroporphyrinogen-III carboxy-lyase, EC 4.1.1.37
   4 H(+) + uroporphyrinogen III(8-) ⇌ 4 CO(2) + coproporphyrinogen III(4-)  (intracellular)
   Genes: HCBAA847_1068
   KEGG R03197

4. coproporphyrinogen-III:S-adenosyl-L-methionine oxidoreductase(decarboxylating), EC 1.3.99.22
   2 CO(2) + 2 5'-deoxyadenosine + protoporphyrinogen(2-) + 2 L-methionine zwitterion ⇌ 2 S-adenosyl-L-methionine + coproporphyrinogen III(4-)  (intracellular)
   Genes: HCBAA847_0151 or HCBAA847_0285
   KEGG R06895

5. Coproporphyrinogen:oxygen oxidoreductase(decarboxylating), EC 1.3.3.3
   2 H(+) + dioxygen + coproporphyrinogen III(4-) ⇌ 2 CO(2) + 2 H2O + protoporphyrinogen(2-)  (intracellular)
   Genes: HCBAA847_0151 or HCBAA847_0285
   KEGG R03220

6. Uroporphyrinogen I carboxy-lyase, EC 4.1.1.37
   4 H(+) + uroporphyrinogen I ⇌ 4 CO(2) + coproporphyrinogen I  (intracellular)
   Genes: HCBAA847_1068
   KEGG R04972

7. Hydroxymethylbilane hydro-lyase(cyclizing), EC 4.2.1.75
   H2O + uroporphyrinogen III(8-) ⇌ preuroporphyrinogen(8-)  (intracellular)
   Genes: HCBAA847_0738
   KEGG R03165

8. porphobilinogen:(4-[2-carboxyethyl]-3-[carboxymethyl]pyrrol-2-yl)methyltransferase (hydrolysing), EC 2.5.1.61, 4.2.1.24, 4.3.1.8
   H2O + 4 porphobilinogen(1-) ⇌ 4 NH4(+) + preuroporphyrinogen(8-)  (intracellular)
   Genes: HCBAA847_1094
   KEGG R00084

9. 5-aminolevulinate hydro-lyase (adding 5-aminolevulinate and cyclizing; porphobilinogen-forming), EC 4.2.1.24
   H(+) + 2 H2O + porphobilinogen(1-) ⇌ 2 5-aminolevulinate  (intracellular)
   Genes: HCBAA847_1257
   KEGG R00036

10. (S)-4-Amino-5-oxopentanoate 4,5-aminomutase, EC 5.4.3.8
   5-aminolevulinate ⇌ (S)-4-amino-5-oxopentanoic acid zwitterion  (intracellular)
   Genes: HCBAA847_0750 or HCBAA847_2165
   KEGG R02272

11. L-glutamate-semialdehyde: NADP+ oxidoreductase(L-glutamyl-tRNA(Glu)-forming), EC 1.2.1.70
   H(+) + NADPH + L-glutamyl-tRNA(Glu) ⇌ (S)-4-amino-5-oxopentanoic acid zwitterion + NADP(+) + tRNA(Glu)  (intracellular)
   Genes: HCBAA847_1096
   KEGG R04109

12. L-glutamate:tRNA(Glu) ligase (AMP-forming), EC 6.1.1.17, 6.1.1.24
   ATP + L-glutamate + tRNA(Glu) ⇌ diphosphate(3-) + AMP + L-glutamyl-tRNA(Glu)  (intracellular)
   Genes: HCBAA847_0197 or HCBAA847_0430
   KEGG R05578

Subsystem: Porphyrin and chlorophyll metabolism